Lysine degradation in Clostridium tetani E88
Subsystem of KBase model GCF_000007625.1, a genome-scale metabolic model of Clostridium tetani E88. It holds 4 reactions and 7 genes.
The model file names no subsystems; reactions are grouped by the subsystem or pathway that their identifiers have in BiGG, VMH, KEGG or MetaCyc, so a group may be only a fragment of its pathway.

- L-Lysine + H+ → CO2 + Cadaverine in the cytosol. L-lysine carboxy-lyase (cadaverine-forming) (EC 4.1.1.18), encoded by CTC_RS11660.
- 2-Oxo-6-aminocaproate → H2O + H+ + delta1-Piperideine-2-carboxylate in the cytosol. 6-Amino-2-oxohexanoate cyclation, no gene assigned.
- L-Lysine ⇌ L-beta-Lysine in the cytosol. L-Lysine 2,3-aminomutase (EC 5.4.3.2), encoded by kamA.
- NADH + H+ + Crotonyl-CoA → NAD + Butyryl-CoA in the cytosol. Butanoyl-CoA:(acceptor) 2,3-oxidoreductase (EC 1.3.1.44, 1.3.8.1), encoded by CTC_RS03540 and CTC_RS10670 and CTC_RS10685 and CTC_RS12465 and CTC_RS02415.

Genes: CTC_RS11660, kamA, CTC_RS03540, CTC_RS10670, CTC_RS10685, CTC_RS12465, CTC_RS02415